One subsystem of AGORA2 Enterococcus faecalis SS 7, a genome-scale metabolic model of Enterococcus faecalis SS 7, version 2.01: 11 reactions and 16 genes.

reaction | equation | compartment | EC | gene rule | PMID
N-Acetylglucosamine Kinase | N-acetyl-D-glucosamine + ATP -> N-acetyl-D-glucosamine 6-phosphate(2-) + ADP + H+ | cytosol | 2.7.1.59 | - | -
N-Acetylglucosamine-6-Phosphate Deacetylase | N-acetyl-D-glucosamine 6-phosphate(2-) + H2O -> Acetate + D-Glucosamine 6-phosphate | cytosol | 3.5.1.25 | WO3_RS09720 or WO3_RS16590 | -
Glucosamine-6-Phosphate Deaminase | D-Glucosamine 6-phosphate + H2O -> D-Fructose 6-phosphate + Ammonium | cytosol | 3.5.99.6 | WO3_RS17415 or WO3_RS05495 or WO3_RS05570 | -
Glutamine-Fructose-6-Phosphate Transaminase | D-Fructose 6-phosphate + L-glutamine -> D-Glucosamine 6-phosphate + L-glutamate | cytosol | 2.6.1.16 | 1169298.3.1848.peg | -
UDP-N-Acetylglucosamine Diphosphorylase | N-Acetyl-D-glucosamine 1-phosphate + H+ + UTP -> Diphosphate + UDP-N-acetyl-alpha-D-glucosamine(2-) | cytosol | 2.7.7.23 | 1169298.3.97_5_4.peg | -
UDP-N-acetylglucosamine 2-epimerase | UDP-N-acetyl-alpha-D-glucosamine(2-) <-> UDP-N-acetyl-D-mannosamine | cytosol | 5.1.3.14 | WO3_RS15745 | -
beta-1,4-N-acetylmannosaminyltransferase | UDP-N-acetyl-D-mannosamine + Undecaprenyl diphospho N-acetyl-glucosamine <-> N-Acetyl-beta-D-mannosaminyl-1,4-N-acetyl-D- glucosaminyldiphosphoundecaprenol + H+ + UDP | cytosol | 2.4.1.187 | WO3_RS09020 | -
UDP-N-acetyl-D-glucosamine 2-epimerase (Hydrolysis) | H2O + UDP-N-acetyl-alpha-D-glucosamine(2-) <-> N-acetyl-D-mannosamine + H+ + UDP | cytosol | 3.2.1.183, 5.1.3.14, 5.1.3.7 | WO3_RS15745 | -
UDP-N-Acetylglucosamine 4-Epimerase | UDP-N-acetyl-alpha-D-glucosamine(2-) <-> UDP-N-acetyl-D-galactosamine(2-) | cytosol | 5.1.3.7 | WO3_RS12950 or WO3_RS08515 or WO3_RS06250 or WO3_RS15320 | -
UDP-N-acetylglucosamine 1-carboxyvinyltransferase (EC 2.5.1.7) | Phosphoenolpyruvate + UDP-N-acetyl-alpha-D-glucosamine(2-) <-> phosphate + UDP-N-acetyl-3-O-(1-carboxyvinyl)-D-glucosamine | cytosol | 2.5.1.7 | WO3_RS14495 or WO3_RS09000 | -
UDPgalactopyranose mutase | UDP-D-galactose(2-) -> UDP-D-galacto-1,4-furanose | cytosol | 5.4.99.9 | WO3_RS14110 | -

Genes: WO3_RS09720, WO3_RS16590, WO3_RS17415, WO3_RS05495, WO3_RS05570, 1169298.3.1848.peg, WO3_RS09020, WO3_RS15745, WO3_RS12950, WO3_RS08515, WO3_RS06250, WO3_RS15320, WO3_RS14495, WO3_RS09000, 1169298.3.97_5_4.peg, WO3_RS14110

Subsystem: Aminosugar metabolism